796_or_mb1_mdr_rdr_dp_mb2_lib_bz_fix (JorgeAEP/JorgeEspejel_MasterThesis): Oxidative Phosphorylation
Organism: an organism or community that the file does not name
24 reactions and 39 genes.
The model file names no subsystems; reactions are grouped by the subsystem or pathway that their identifiers have in BiGG, VMH, KEGG or MetaCyc, so a group may be only a fragment of its pathway.

- ADP [cytosol] + 4 H+ [periplasm] + Phosphate [cytosol] <=> ATP [cytosol] + H2O [cytosol] + 3 H+ [cytosol]. ATP synthase (four protons for one ATP) (periplasm) (EC 3.6.3.14), encoded by CPMLCC_03819 or CPMLCC_03821. MetaNetX MNXR96136.
- 2 H+ [cytosol] + 0.5 O2 [cytosol] + Ubiquinol-8 [cytosol] => H2O [cytosol] + 2 H+ [extracellular space] + Ubiquinone-8 [cytosol]. Cytochrome oxidase bd (ubiquinol-8: 2 protons), encoded by CPMLCC_00040 or (CPMLCC_04300 and CPMLCC_04301). MetaNetX MNXR97031.
- 2 H+ [cytosol] + 0.5 O2 [cytosol] + Ubiquinol-8 [cytosol] => H2O [cytosol] + 2 H+ [periplasm] + Ubiquinone-8 [cytosol]. Cytochrome oxidase bd (ubiquinol-8: 2 protons) (periplasm), encoded by CPMLCC_04301 or (CPMLCC_04300 and CPMLCC_04301) or (CPMLCC_04300 and CPMLCC_04301 and CPMLCC_04302). MetaNetX MNXR97031.
- D-Glucose [periplasm] + H2O [periplasm] + Ubiquinone-8 [cytosol] => D-Gluconate [periplasm] + H+ [periplasm] + Ubiquinol-8 [cytosol]. Glucose dehydrogenase (ubiquinone-8 as acceptor) (periplasm), encoded by CPMLCC_00524 or CPMLCC_01490. MetaNetX MNXR100177.
- L-Lactate + Ubiquinone-8 => Pyruvate + Ubiquinol-8 in the cytosol. L-Lactate dehydrogenase (ubiquinone) (EC 1.1.2.3), encoded by CPMLCC_01686. MetaNetX MNXR101273.
- H+ + NADH + Ubiquinone-8 => NAD+ + Ubiquinol-8 in the cytosol. NADH dehydrogenase (ubiquinone-8 ), encoded by CPMLCC_00404 or CPMLCC_01051 or CPMLCC_01276 or CPMLCC_01349 or CPMLCC_03173. Rhea 29107, 29108; MetaNetX MNXR101872.
- 2-Demethylmenaquinone 8 + H+ + NADH => 2-Demethylmenaquinol 8 + NAD+ in the cytosol. NADH dehydrogenase (demethylmenaquinone-8 & 0 protons), encoded by CPMLCC_00404 or CPMLCC_01051 or CPMLCC_01276 or CPMLCC_01357 or CPMLCC_03173. Rhea 30507, 30508; MetaNetX MNXR101876.
- H+ + NADPH + Ubiquinone-8 => NADP+ + Ubiquinol-8 in the cytosol. NADPH Quinone Reductase (Ubiquinone-8), encoded by CPMLCC_01574 or CPMLCC_03494. Rhea 29111, 29112; MetaNetX MNXR101891.
- NAD+ + NADPH => NADH + NADP+ in the cytosol. NAD transhydrogenase (EC 1.6.1.1, 1.6.1.2, 1.6.1.3), encoded by CPMLCC_02758 and CPMLCC_02760. Rhea 11692, 11693; KEGG R00112; MetaNetX MNXR101898.
- ATP + Phosphate => ADP + Diphosphate in the cytosol. Polyphosphate kinase, encoded by CPMLCC_01399 or CPMLCC_03855.
- ATP + Diphosphate => ADP + Inorganic triphosphate in the cytosol. Polyphosphate kinase, encoded by CPMLCC_01399 or CPMLCC_03855.
- 2 O2 + Ubiquinol-8 => 2 H+ + 2 Superoxide anion + Ubiquinone-8 in the cytosol. Quinol monooxygenase (Ubiquinol-8), no gene assigned. Rhea 29175, 29176; MetaNetX MNXR103392.
- FADH2 + Ubiquinone-8 => FAD + Ubiquinol-8 in the cytosol. Succinate dehyrdogenase, encoded by CPMLCC_00674 and CPMLCC_04240 and CPMLCC_04241. MetaNetX MNXR104630.
- Ubiquinone-8 + Succinate => Fumarate + Ubiquinol-8 in the cytosol. Succinate dehydrogenase (irreversible), encoded by CPMLCC_03774. Rhea 29187, 29188; MetaNetX MNXR99641.
- 2 H+ [periplasm] + NADH [cytosol] + NADP+ [cytosol] => 2 H+ [cytosol] + NAD+ [cytosol] + NADPH [cytosol]. NAD(P) transhydrogenase (periplasm) (EC 1.6.1.1), encoded by CPMLCC_02758 and CPMLCC_02760. MetaNetX MNXR104805.
- H+ + NADPH + Oxidized thioredoxin => NADP+ + Reduced thioredoxin in the cytosol. Thioredoxin reductase (NADPH) (EC 1.6.4.5, 1.8.1.9), encoded by CPMLCC_00068 or CPMLCC_00428 or CPMLCC_01494 or CPMLCC_03309 or CPMLCC_04527 or CPMLCC_04542 or (CPMLCC_00068 and CPMLCC_04542) or (CPMLCC_03701 and CPMLCC_04542). KEGG R02016; MetaNetX MNXR104766.
- Ubiquinol-8 [cytosol] + 2 Ferricytochrome c C42H52FeN8O6S2 [cytosol] => Ubiquinone-8 [cytosol] + 2 H+ [periplasm] + 2 Ferrocytochrome c C42H53FeN8O6S2 [cytosol]. Ubiquinol   cytochrome c reductase, encoded by CPMLCC_02846. MetaNetX MNXR96964.
- 2 Ferrocytochrome c C42H53FeN8O6S2 + 0.5 O2 + 2 H+ => 2 Ferricytochrome c C42H52FeN8O6S2 + H2O in the cytosol. CYO1b, encoded by CPMLCC_01451. MetaNetX MNXR96966.
- 2 H+ [cytosol] + Menaquinol 8 [cytosol] + 0.5 O2 [cytosol] => H2O [cytosol] + 2 H+ [periplasm] + Menaquinone 8 [cytosol]. Cytochrome oxidase bd (menaquinol-8: 2 protons) (periplasm), encoded by CPMLCC_04301 or (CPMLCC_04298 and CPMLCC_04299) or (CPMLCC_04300 and CPMLCC_04301). MetaNetX MNXR97032.
- L-Lactate + Menaquinone 8 => Menaquinol 8 + Pyruvate in the cytosol. L-Lactate dehydrogenase (menaquinone) (EC 1.1.2.3), encoded by CPMLCC_01686. MetaNetX MNXR101275.
- 2 H+ [cytosol] + Menaquinol 8 [cytosol] + Nitrate [cytosol] => H2O [cytosol] + 2 H+ [extracellular space] + Menaquinone 8 [cytosol] + Nitrite [cytosol]. Nitrate reductase (Menaquinol-8), encoded by CPMLCC_00999. Rhea 29139, 29140; MetaNetX MNXR101988.
- H+ + Menaquinone 8 + NADH => Menaquinol 8 + NAD+ in the cytosol. NADH dehydrogenase (menaquinone-8 & 0 protons), encoded by CPMLCC_00404 or CPMLCC_01051 or CPMLCC_01276 or CPMLCC_01357 or CPMLCC_03173. Rhea 29243, 29244; MetaNetX MNXR101863.
- H+ + Menaquinone 8 + NADPH => Menaquinol 8 + NADP+ in the cytosol. NADPH Quinone Reductase (Menaquinone-8), encoded by CPMLCC_01051. Rhea 29115, 29116; MetaNetX MNXR101892.
- 5 H+ + 3 NADH + Nitrite => 2 H2O + 3 NAD+ + Ammonium in the cytosol. Nitrite Reductase (NADH) (EC 1.7.1.15, 1.7.1.4), encoded by CPMLCC_00997 and CPMLCC_00998. Rhea 24628, 24629; KEGG R00787; MetaNetX MNXR102062.

Genes: CPMLCC_03819, CPMLCC_03821, CPMLCC_02846, CPMLCC_01451, CPMLCC_00040, CPMLCC_04300, CPMLCC_04301, CPMLCC_04298, CPMLCC_04299, CPMLCC_04302, CPMLCC_00524, CPMLCC_01490, CPMLCC_01686, CPMLCC_00404, CPMLCC_01051, CPMLCC_01276, CPMLCC_01357, CPMLCC_03173, CPMLCC_01349, CPMLCC_01574, CPMLCC_03494, CPMLCC_02758, CPMLCC_02760, CPMLCC_00999, CPMLCC_00997, CPMLCC_00998, CPMLCC_01399, CPMLCC_03855, CPMLCC_00674, CPMLCC_04240, CPMLCC_04241, CPMLCC_03774, CPMLCC_00068, CPMLCC_00428, CPMLCC_01494, CPMLCC_03309, CPMLCC_04527, CPMLCC_04542, CPMLCC_03701